Metabolic pathways - Maioricimonas rarisocia (part 7 of 7)
KEGG pathway mri01100
Organism: Maioricimonas rarisocia (Prokaryotes > Bacteria > Planctomycetota > Maioricimonas)
Projected from a reference pathway through KEGG orthologs, so not all of it need apply to this organism.

[Further reactions]
- Stachyose <=> D-Gal alpha 1->6D-Gal alpha 1->6D-Glucose. Stachyose + H2O <=> D-Gal alpha 1->6D-Gal alpha 1->6D-Glucose + D-Fructose (R03635, EC 3.2.1.26). Catalysed by beta-fructofuranosidase: Mal4_54770.
- sn-Glycerol 3-phosphate <=> Glycerone phosphate. sn-Glycerol 3-phosphate + NAD+ <=> Glycerone phosphate + NADH + H+ (R00842, EC 1.1.1.94). Catalysed by glycerol-3-phosphate dehydrogenase (NAD(P)+): gpsA (Mal4_15360).
- sn-Glycerol 3-phosphate <=> Glycerone phosphate. sn-Glycerol 3-phosphate + NADP+ <=> Glycerone phosphate + NADPH + H+ (R00844, EC 1.1.1.94). Catalysed by glycerol-3-phosphate dehydrogenase (NAD(P)+): gpsA.
- sn-Glycerol 3-phosphate <=> Glycerol. ATP + Glycerol <=> ADP + sn-Glycerol 3-phosphate (R00847, EC 2.7.1.30). Catalysed by glycerol kinase: glpK_1 (Mal4_32800).
- sn-Glycerol 3-phosphate <=> Glycerone phosphate. sn-Glycerol 3-phosphate + FAD <=> Glycerone phosphate + FADH2 (R00848, EC 1.1.5.3). Catalysed by glycerol-3-phosphate dehydrogenase: glpA (Mal4_45540).
- sn-Glycerol 3-phosphate <=> 1-Acyl-sn-glycerol 3-phosphate. Acyl phosphate + sn-Glycerol 3-phosphate <=> 1-Acyl-sn-glycerol 3-phosphate + Orthophosphate (R12241, EC 2.3.1.275). Catalysed by acyl phosphate:glycerol-3-phosphate acyltransferase: plsY (Mal4_57270).
- N-Acetyl-D-glucosamine 6-phosphate <=> D-Glucosamine 6-phosphate. N-Acetyl-D-glucosamine 6-phosphate + H2O <=> D-Glucosamine 6-phosphate + Acetate (R02059, EC 3.5.1.25). Catalysed by N-acetylglucosamine-6-phosphate deacetylase: nagA_1 (Mal4_01800).
- 4-Deoxy-L-threo-hex-4-enopyranuronate <=> 5-Dehydro-4-deoxy-D-glucuronate (R13196, EC 4.2.99.25). Catalysed by unsaturated pyranuronate lyase: oxdC (Mal4_41410).
- CDP-diacylglycerol <=> Phosphatidylglycerophosphate. CDP-diacylglycerol + sn-Glycerol 3-phosphate <=> CMP + Phosphatidylglycerophosphate (R01801, EC 2.7.8.5). Catalysed by CDP-diacylglycerol---glycerol-3-phosphate 3-phosphatidyltransferase: pgsA_1 (Mal4_42380), pgsA_2 (Mal4_57730).
- Phosphatidylglycerophosphate <=> Phosphatidylglycerol. Phosphatidylglycerophosphate + H2O <=> Phosphatidylglycerol + Orthophosphate (R02029, EC 3.1.3.27). Catalysed by phosphatidylglycerophosphatase A: pgpA (Mal4_01690).
- Cardiolipin <=> Phosphatidylglycerol. 2 Phosphatidylglycerol <=> Cardiolipin + Glycerol (R07390, EC 2.7.8.-). Catalysed by cardiolipin synthase A/B: clsA (Mal4_13380), cls (Mal4_28500).
- D-Glucose 6-phosphate <=> D-Glucose. ATP + D-Glucose <=> ADP + D-Glucose 6-phosphate (R00299, EC 2.7.1.2). Catalysed by glucokinase: glcK_1, glcK_2, glcK_3.
- D-Glucose 6-phosphate <=> D-Fructose 6-phosphate (R00771, EC 5.3.1.9). Catalysed by glucose-6-phosphate isomerase: pgi.
- D-Ornithine <=> 5-Amino-2-oxopentanoic acid. D-Ornithine + 2-Oxo acid <=> 5-Amino-2-oxopentanoic acid + D-Amino acid (R02459, EC 2.6.1.21). Catalysed by D-alanine transaminase: dat.
- Glutathione <=> Cys-Gly. Glutathione + H2O <=> Cys-Gly + L-Glutamate (R00494, EC 3.4.19.13). Catalysed by gamma-glutamyltranspeptidase / glutathione hydrolase: ywrD (Mal4_46720), ggt (Mal4_49740).
- Cys-Gly <=> Glycine + L-Cysteine. Cys-Gly + H2O <=> L-Cysteine + Glycine (R00899, EC 3.4.11.1). Catalysed by leucyl aminopeptidase: pepA (Mal4_43180).
- Glutathione <=> (5-L-Glutamyl)-L-amino acid. Glutathione + L-Amino acid <=> Cys-Gly + (5-L-Glutamyl)-L-amino acid (R01262, EC 2.3.2.2). Catalysed by gamma-glutamyltranspeptidase / glutathione hydrolase: ywrD, ggt.
- R-S-Glutathione <=> R-S-Cysteinylglycine. R-S-Glutathione + H2O <=> R-S-Cysteinylglycine + L-Glutamate (R03916, EC 2.3.2.2). Catalysed by gamma-glutamyltranspeptidase / glutathione hydrolase: ywrD, ggt.
- R-S-Cysteinylglycine <=> S-Substituted L-cysteine. R-S-Cysteinylglycine + H2O <=> S-Substituted L-cysteine + Glycine (R04951, EC 3.4.11.1). Catalysed by leucyl aminopeptidase: pepA.
- Glutathione disulfide <=> Glutathione. 2 Glutathione + NADP+ <=> Glutathione disulfide + NADPH + H+ (R00115, EC 1.8.1.7). Catalysed by glutathione reductase (NADPH): garB (Mal4_18130).
- Glutathione disulfide <=> Glutathione. Hydrogen peroxide + 2 Glutathione <=> Glutathione disulfide + 2 H2O (R00274, EC 1.11.1.9). Catalysed by glutathione peroxidase: gpx1 (Mal4_15950).
- L-Fuculose 1-phosphate <=> Glycerone phosphate. L-Fuculose 1-phosphate <=> Glycerone phosphate + (S)-Lactaldehyde (R02262, EC 4.1.2.17). Catalysed by L-fuculose-phosphate aldolase: mtnB, fucA.
- L-Fucono-1,5-lactone <=> L-Fuconate. L-Fucono-1,5-lactone + H2O <=> L-Fuconate (R10689, EC 3.1.1.120). Catalysed by L-fucono-1,5-lactonase: Mal4_51880.
- 4-Hydroxy-2-oxoglutarate <=> Glyoxylate. 4-Hydroxy-2-oxoglutarate <=> Pyruvate + Glyoxylate (R00470, EC 4.1.3.42). Catalysed by 2-dehydro-3-deoxyphosphogluconate aldolase / (4S)-4-hydroxy-2-oxoglutarate aldolase: kdgA.
- L-Asparagine <=> L-Aspartate. ATP + L-Aspartate + L-Glutamine + H2O <=> AMP + Diphosphate + L-Asparagine + L-Glutamate (R00578, EC 6.3.5.4). Catalysed by asparagine synthase (glutamine-hydrolysing): asnB_1 (Mal4_11850), asnO (Mal4_12030), Mal4_16330, asnB_2 (Mal4_23410), asnB_3 (Mal4_44300).
- ITP <=> IMP. ITP + H2O <=> IMP + Diphosphate (R00720, EC 3.6.1.66). Catalysed by XTP/dITP diphosphohydrolase: Mal4_06950; nucleoside triphosphate diphosphatase: mazG.
- ITP <=> IDP. ATP + IDP <=> ADP + ITP (R00722, EC 2.7.4.6). Catalysed by nucleoside-diphosphate kinase: ndk.
- Ethanol <=> Acetaldehyde. Ethanol + NAD+ <=> Acetaldehyde + NADH + H+ (R00754, EC 1.1.1.1). Catalysed by alcohol dehydrogenase, propanol-preferring: adh.
- Sucrose 6'-phosphate <=> UDP-glucose. UDP-glucose + D-Fructose 6-phosphate <=> UDP + Sucrose 6'-phosphate (R00766, EC 2.4.1.14). Catalysed by sucrose-phosphate synthase: mfpsA_2 (Mal4_00740).
- Mannitol <=> D-Fructose. Mannitol + NAD+ <=> D-Fructose + NADH + H+ (R00868, EC 1.1.1.67). Catalysed by mannitol 2-dehydrogenase: mtlK (Mal4_29560).
- D-Sorbitol <=> D-Fructose. D-Sorbitol + NAD+ <=> D-Fructose + NADH + H+ (R00875, EC 1.1.1.14). Catalysed by L-iditol 2-dehydrogenase: gutB.
- P1,P4-Bis(5'-uridyl) tetraphosphate <=> UTP. P1,P4-Bis(5'-uridyl) tetraphosphate + H2O <=> UTP + UMP (R00969, EC 3.6.1.17). Catalysed by bis(5'-nucleosidyl)-tetraphosphatase: Mal4_01190.
- Dolichyl phosphate D-mannose <=> GDP-mannose + Dolichyl phosphate. GDP-mannose + Dolichyl phosphate <=> GDP + Dolichyl phosphate D-mannose (R01009, EC 2.4.1.83). Catalysed by dolichol-phosphate mannosyltransferase: Mal4_46230, Mal4_49460.
- D-Ribose <=> D-Ribose 5-phosphate. ATP + D-Ribose <=> ADP + D-Ribose 5-phosphate (R01051, EC 2.7.1.15). Catalysed by ribokinase: rbsK (Mal4_55530).
- ADP-ribose <=> D-Ribose 5-phosphate. ADP-ribose + H2O <=> AMP + D-Ribose 5-phosphate (R01054, EC 3.6.1.13, 3.6.1.-). Catalysed by ADP-ribose diphosphatase: nudF (Mal4_05110).
- Butanoylphosphate <=> Butanoyl-CoA. Butanoyl-CoA + Orthophosphate <=> CoA + Butanoylphosphate (R01174, EC 2.3.1.19). Catalysed by phosphate butyryltransferase: pta (Mal4_30760).
- P1,P4-Bis(5'-guanosyl) tetraphosphate <=> GTP. P1,P4-Bis(5'-guanosyl) tetraphosphate + H2O <=> GTP + GMP (R01232, EC 3.6.1.17). Catalysed by bis(5'-nucleosidyl)-tetraphosphatase: Mal4_01190.
- O-Acetyl-L-homoserine <=> L-Homocysteine. O-Acetyl-L-homoserine + Hydrogen sulfide <=> L-Homocysteine + Acetate (R01287, EC 2.5.1.49). Catalysed by O-acetylhomoserine (thiol)-lyase: mdeA.
- Acyl-[acyl-carrier protein] <=> trans-2,3-Dehydroacyl-[acyl-carrier protein]. Acyl-[acyl-carrier protein] + NADP+ <=> trans-2,3-Dehydroacyl-[acyl-carrier protein] + NADPH + H+ (R01404, EC 1.3.1.10, 1.3.1.104). Catalysed by enoyl-[acyl-carrier protein] reductase I: fabI_1, fabI_2; enoyl-[acyl-carrier protein] reductase III: fabL_2.
- 5-Methylcytosine <=> Thymine. 5-Methylcytosine + H2O <=> Thymine + Ammonia (R01411, EC 3.5.4.1). Catalysed by cytosine/creatinine deaminase: tadA_2.
- D-Xylonate <=> 2-Dehydro-3-deoxy-D-xylonate. D-Xylonate <=> 2-Dehydro-3-deoxy-D-xylonate + H2O (R02429, EC 4.2.1.82). Catalysed by xylonate dehydratase: ilvD_1 (Mal4_05000).
- 2-Dehydro-3-deoxy-D-xylonate <=> 2,5-Dioxopentanoate. 2-Dehydro-3-deoxy-D-xylonate <=> 2,5-Dioxopentanoate + H2O (R09186, EC 4.2.1.141). Catalysed by 2-dehydro-3-deoxy-D-arabinonate dehydratase: Mal4_55190.
- D-Xylose <=> D-Xylulose (R01432, EC 5.3.1.5). Catalysed by xylose isomerase: xylA.
- Cob(I)alamin <=> Cobamide coenzyme. ATP + Cob(I)alamin <=> Triphosphate + Cobamide coenzyme (R01492, EC 2.5.1.17). Catalysed by cob(I)alamin adenosyltransferase: Mal4_50760.
- Deoxycytidine <=> dCMP. dCMP + H2O <=> Deoxycytidine + Orthophosphate (R01664, EC 3.1.3.5). Catalysed by 5'-nucleotidase: yutF; 5'/3'-nucleotidase: surE_1, surE_2; 5'-nucleotidase / UDP-sugar diphosphatase: yfkN.
- O-Acetyl-L-homoserine <=> L-Homoserine. Acetyl-CoA + L-Homoserine <=> CoA + O-Acetyl-L-homoserine (R01776, EC 2.3.1.31). Catalysed by homoserine O-acetyltransferase/O-succinyltransferase: metX.
- O-Acetyl-L-homoserine <=> L-Homocysteine. O-Acetyl-L-homoserine + Thiosulfate + Thioredoxin + H+ <=> L-Homocysteine + Sulfite + Thioredoxin disulfide + Acetate (R02026). Catalysed by O-acetylhomoserine (thiol)-lyase: mdeA.
- Imidazole-4-acetaldehyde <=> Imidazole-4-acetate. Imidazole-4-acetaldehyde + NAD+ + H2O <=> Imidazole-4-acetate + NADH + H+ (R04065, EC 1.2.1.3). Catalysed by aldehyde dehydrogenase (NAD+): feaB, puuC, alkH.
- Nicotinamide-beta-riboside <=> Nicotinamide. Nicotinamide-beta-riboside + Orthophosphate <=> Nicotinamide + alpha-D-Ribose 1-phosphate (R02294, EC 2.4.2.1). Catalysed by purine-nucleoside phosphorylase: punA_1, punA_2.
- Nicotinamide-beta-riboside <=> Nicotinamide D-ribonucleotide. Nicotinamide D-ribonucleotide + H2O <=> Nicotinamide-beta-riboside + Orthophosphate (R02323, EC 3.1.3.5). Catalysed by 5'-nucleotidase: yutF; 5'/3'-nucleotidase: surE_1, surE_2; 5'-nucleotidase / UDP-sugar diphosphatase: yfkN.
- Nicotinamide D-ribonucleotide <=> NAD+. NAD+ + H2O <=> AMP + Nicotinamide D-ribonucleotide (R00103, EC 3.6.1.9). Catalysed by nucleoside triphosphate diphosphatase: mazG.
- Nicotinamide D-ribonucleotide <=> NAD+. ATP + Nicotinamide D-ribonucleotide <=> Diphosphate + NAD+ (R00137, EC 2.7.7.18). Catalysed by nicotinate-nucleotide adenylyltransferase: nadD.
- Nicotinamide D-ribonucleotide <=> Nicotinate D-ribonucleotide. Nicotinamide D-ribonucleotide + H2O <=> Nicotinate D-ribonucleotide + Ammonia (R02322, EC 3.5.1.42). Catalysed by nicotinamide-nucleotide amidase: pncC (Mal4_53350).
- L-Rhamnulose <=> L-Rhamnulose 1-phosphate. ATP + L-Rhamnulose <=> ADP + L-Rhamnulose 1-phosphate (R03014, EC 2.7.1.5). Catalysed by rhamnulokinase: rhaB.
- L-Rhamnonate <=> 2-Dehydro-3-deoxy-L-rhamnonate. L-Rhamnonate <=> 2-Dehydro-3-deoxy-L-rhamnonate + H2O (R03774, EC 4.2.1.90). Catalysed by L-rhamnonate dehydratase: rhmD_1 (Mal4_33950).
- Deoxycytidine <=> Deoxyuridine. Deoxycytidine + H2O <=> Deoxyuridine + Ammonia (R02485, EC 3.5.4.5). Catalysed by cytidine deaminase: cdd.
- Deoxyuridine <=> dUMP. dUMP + H2O <=> Deoxyuridine + Orthophosphate (R02102, EC 3.1.3.5). Catalysed by 5'-nucleotidase: yutF; 5'/3'-nucleotidase: surE_1, surE_2; 5'-nucleotidase / UDP-sugar diphosphatase: yfkN.
- Deoxyuridine <=> Uracil. Deoxyuridine + Orthophosphate <=> Uracil + 2-Deoxy-D-ribose 1-phosphate (R02484, EC 2.4.2.1). Catalysed by purine-nucleoside phosphorylase: punA_1, punA_2.
- beta-D-Fructose 6-phosphate <=> alpha-D-Glucose 6-phosphate. alpha-D-Glucose 6-phosphate <=> beta-D-Fructose 6-phosphate (R02740, EC 5.3.1.9). Catalysed by glucose-6-phosphate isomerase: pgi.
- 2-Deoxy-D-ribose 5-phosphate <=> D-Glyceraldehyde 3-phosphate. 2-Deoxy-D-ribose 5-phosphate <=> D-Glyceraldehyde 3-phosphate + Acetaldehyde (R01066, EC 4.1.2.4). Catalysed by deoxyribose-phosphate aldolase: deoC2 (Mal4_43980).
- 2-Deoxy-D-ribose 5-phosphate <=> Deoxyribose. 2-Deoxy-D-ribose 5-phosphate + ADP <=> Deoxyribose + ATP (R02750, EC 2.7.1.15). Catalysed by ribokinase: rbsK.
- 3-Oxoacyl-[acyl-carrier protein] <=> (3R)-3-Hydroxyacyl-[acyl-carrier protein]. (3R)-3-Hydroxyacyl-[acyl-carrier protein] + NADP+ <=> 3-Oxoacyl-[acyl-carrier protein] + NADPH + H+ (R02767, EC 1.1.1.100). Catalysed by 3-oxoacyl-[acyl-carrier protein] reductase: fabG_2, fabL_1, fabG_7, fabG_8.
- (3R)-3-Hydroxyacyl-[acyl-carrier protein] <=> trans-2,3-Dehydroacyl-[acyl-carrier protein]. (3R)-3-Hydroxyacyl-[acyl-carrier protein] <=> trans-2,3-Dehydroacyl-[acyl-carrier protein] + H2O (R10208, EC 4.2.1.59). Catalysed by 3-hydroxyacyl-[acyl-carrier-protein] dehydratase: fabZ_1, fabZ_2, fabZ_3, fabZ_4, fabZ_5.
- UDP-N-acetylmuramoyl-L-alanine <=> UDP-N-acetylmuramoyl-L-alanyl-D-glutamate. ATP + UDP-N-acetylmuramoyl-L-alanine + D-Glutamate <=> ADP + Orthophosphate + UDP-N-acetylmuramoyl-L-alanyl-D-glutamate (R02783, EC 6.3.2.9). Catalysed by UDP-N-acetylmuramoylalanine--D-glutamate ligase: murD (Mal4_31640).
- UDP-N-acetylmuramoyl-L-alanyl-gamma-D-glutamyl-L-lysine <=> UDPMurNAc(oyl-L-Ala-D-gamma-Glu-L-Lys-D-Ala-D-Ala). ATP + UDP-N-acetylmuramoyl-L-alanyl-gamma-D-glutamyl-L-lysine + D-Alanyl-D-alanine <=> ADP + Orthophosphate + UDPMurNAc(oyl-L-Ala-D-gamma-Glu-L-Lys-D-Ala-D-Ala) (R04573, EC 6.3.2.10). Catalysed by UDP-N-acetylmuramoyl-tripeptide--D-alanyl-D-alanine ligase: murF.
- UDPMurNAc(oyl-L-Ala-D-gamma-Glu-L-Lys-D-Ala-D-Ala) <=> MurAc(oyl-L-Ala-D-gamma-Glu-L-Lys-D-Ala-D-Ala)-diphospho-undecaprenol. UDPMurNAc(oyl-L-Ala-D-gamma-Glu-L-Lys-D-Ala-D-Ala) + di-trans,poly-cis-Undecaprenyl phosphate <=> UMP + MurAc(oyl-L-Ala-D-gamma-Glu-L-Lys-D-Ala-D-Ala)-diphospho-undecaprenol (R05629, EC 2.7.8.13). Catalysed by phospho-N-acetylmuramoyl-pentapeptide-transferase: mraY.
- MurAc(oyl-L-Ala-D-gamma-Glu-L-Lys-D-Ala-D-Ala)-diphospho-undecaprenol <=> Undecaprenyl-diphospho-N-acetylmuramoyl-(N-acetylglucosamine)-L-alanyl-gamma-D-glutamyl-L-lysyl-D-alanyl-D-alanine. MurAc(oyl-L-Ala-D-gamma-Glu-L-Lys-D-Ala-D-Ala)-diphospho-undecaprenol + UDP-N-acetyl-alpha-D-glucosamine <=> Undecaprenyl-diphospho-N-acetylmuramoyl-(N-acetylglucosamine)-L-alanyl-gamma-D-glutamyl-L-lysyl-D-alanyl-D-alanine + UDP (R05662, EC 2.4.1.227). Catalysed by UDP-N-acetylglucosamine--N-acetylmuramyl-(pentapeptide) pyrophosphoryl-undecaprenol N-acetylglucosamine transferase: murG.
- P1,P4-Bis(5'-xanthosyl) tetraphosphate <=> XTP. P1,P4-Bis(5'-xanthosyl) tetraphosphate + H2O <=> XTP + Xanthosine 5'-phosphate (R02805, EC 3.6.1.17). Catalysed by bis(5'-nucleosidyl)-tetraphosphatase: Mal4_01190.
- XTP <=> Xanthosine 5'-phosphate. XTP + H2O <=> Xanthosine 5'-phosphate + Diphosphate (R02720, EC 3.6.1.66). Catalysed by XTP/dITP diphosphohydrolase: Mal4_06950.
- Pantetheine <=> Pantetheine 4'-phosphate. ATP + Pantetheine <=> ADP + Pantetheine 4'-phosphate (R02971, EC 2.7.1.33). Catalysed by type III pantothenate kinase: coaX.
- 3-Mercaptolactate <=> Mercaptopyruvate. 3-Mercaptolactate + NAD+ <=> Mercaptopyruvate + NADH + H+ (R03104, EC 1.1.1.27). Catalysed by L-lactate dehydrogenase: ldh.
- UDP-N-acetylmuramoyl-L-alanine <=> UDP-N-acetylmuramate. ATP + UDP-N-acetylmuramate + L-Alanine <=> ADP + Orthophosphate + UDP-N-acetylmuramoyl-L-alanine (R03193, EC 6.3.2.8). Catalysed by UDP-N-acetylmuramate--alanine ligase: murC (Mal4_40760).
- 4-Trimethylammoniobutanal <=> 4-Trimethylammoniobutanoate. 4-Trimethylammoniobutanal + NAD+ + H2O <=> 4-Trimethylammoniobutanoate + NADH + H+ (R03283, EC 1.2.1.3). Catalysed by aldehyde dehydrogenase (NAD+): feaB, puuC, alkH.
- 3-Carboxy-cis,cis-muconate <=> 3,4-Dihydroxybenzoate. 3,4-Dihydroxybenzoate + Oxygen <=> 3-Carboxy-cis,cis-muconate (R01631, EC 1.13.11.3). Catalysed by protocatechuate 3,4-dioxygenase, beta subunit: pcaH (Mal4_55760).
- 3'-AMP <=> Adenosine. 3'-AMP + H2O <=> Adenosine + Orthophosphate (R01562, EC 3.1.3.6). Catalysed by 5'/3'-nucleotidase: surE_1, surE_2.
- 3'-UMP <=> Uridine. 3'-UMP + H2O <=> Uridine + Orthophosphate (R01877, EC 3.1.3.6). Catalysed by 5'/3'-nucleotidase: surE_1, surE_2.
- Carbamate <=> Carbamoyl phosphate. ATP + Carbamate <=> ADP + Carbamoyl phosphate (R01395, EC 6.3.5.5). Catalysed by carbamoyl-phosphate synthase large subunit: carB; carbamoyl-phosphate synthase small subunit: carA.
- D-Allose 6-phosphate <=> D-Allulose 6-phosphate (R09030, EC 5.3.1.6). Catalysed by ribose 5-phosphate isomerase B: ywlF.
- L-Selenocysteine <=> L-Alanine + Hydrogen selenide. L-Selenocysteine + Reduced acceptor <=> Hydrogen selenide + L-Alanine + Acceptor (R03599, EC 4.4.1.16). Catalysed by cysteine desulfurase / selenocysteine lyase: csd_2 (Mal4_13250), csd_3 (Mal4_42220).
- Glutaminyl-tRNA <=> L-Glutamine. ATP + L-Glutamine + tRNA(Gln) <=> AMP + Diphosphate + Glutaminyl-tRNA (R03652, EC 6.1.1.18). Catalysed by glutaminyl-tRNA synthetase: glnS (Mal4_54700).
- 2-Dehydro-3-deoxy-L-fuconate <=> L-Fuconate. L-Fuconate <=> 2-Dehydro-3-deoxy-L-fuconate + H2O (R03688, EC 4.2.1.68). Catalysed by L-fuconate dehydratase: Mal4_45550.
- Glutaminyl-tRNA <=> L-Glutamyl-tRNA(Gln). Glutaminyl-tRNA + L-Glutamate + Orthophosphate + ADP <=> L-Glutamyl-tRNA(Gln) + L-Glutamine + ATP + H2O (R03905, EC 6.3.5.7). Catalysed by aspartyl-tRNA(Asn)/glutamyl-tRNA(Gln) amidotransferase subunit A: gatA_1 (Mal4_00940), gatA_2 (Mal4_42980); aspartyl-tRNA(Asn)/glutamyl-tRNA(Gln) amidotransferase subunit B: gatB (Mal4_42970); aspartyl-tRNA(Asn)/glutamyl-tRNA(Gln) amidotransferase subunit C: gatC (Mal4_42990).
- 3'-CMP <=> Cytidine. 3'-CMP + H2O <=> Cytidine + Orthophosphate (R02370, EC 3.1.3.6). Catalysed by 5'/3'-nucleotidase: surE_1, surE_2.
- 3-Hydroxyisovaleryl-CoA <=> 3-Methylcrotonyl-CoA. 3-Hydroxyisovaleryl-CoA <=> 3-Methylcrotonyl-CoA + H2O (R04137, EC 4.2.1.17). Catalysed by 3-hydroxyacyl-CoA dehydrogenase / enoyl-CoA hydratase / 3-hydroxybutyryl-CoA epimerase: fadJ.
- (2S,3S)-3-Hydroxy-2-methylbutanoyl-CoA <=> 2-Methylacetoacetyl-CoA. (2S,3S)-3-Hydroxy-2-methylbutanoyl-CoA + NAD+ <=> 2-Methylacetoacetyl-CoA + NADH + H+ (R04203, EC 1.1.1.35). Catalysed by 3-hydroxyacyl-CoA dehydrogenase / enoyl-CoA hydratase / 3-hydroxybutyryl-CoA epimerase: fadJ.
- (2S,3S)-3-Hydroxy-2-methylbutanoyl-CoA <=> 2-Methylbut-2-enoyl-CoA. (2S,3S)-3-Hydroxy-2-methylbutanoyl-CoA <=> 2-Methylbut-2-enoyl-CoA + H2O (R04204, EC 4.2.1.17). Catalysed by 3-hydroxyacyl-CoA dehydrogenase / enoyl-CoA hydratase / 3-hydroxybutyryl-CoA epimerase: fadJ.
- 2-Methylbut-2-enoyl-CoA <=> (S)-2-Methylbutanoyl-CoA. (S)-2-Methylbutanoyl-CoA + Acceptor <=> 2-Methylbut-2-enoyl-CoA + Reduced acceptor (R03172, EC 1.3.8.1). Catalysed by butyryl-CoA dehydrogenase: mmgC_2.
- GM3 <=> Lactosylceramide. Lactosylceramide + N-Acetylneuraminate <=> GM3 + H2O (R03491, EC 3.2.1.18). Catalysed by sialidase-1: nedA_1, nedA_3.
- Phenylpropanoate <=> cis-3-(Carboxy-ethyl)-3,5-cyclo-hexadiene-1,2-diol. Phenylpropanoate + Oxygen + NADH + H+ <=> cis-3-(Carboxy-ethyl)-3,5-cyclo-hexadiene-1,2-diol + NAD+ (R06782, EC 1.14.12.19). Catalysed by 3-phenylpropionate/trans-cinnamate dioxygenase ferredoxin component: carAc.
- 5-Hydroxyindoleacetaldehyde <=> 5-Hydroxyindoleacetate. 5-Hydroxyindoleacetaldehyde + NAD+ + H2O <=> 5-Hydroxyindoleacetate + H+ + NADH (R04903, EC 1.2.1.3). Catalysed by aldehyde dehydrogenase (NAD+): feaB, puuC, alkH.
- Selenohomocysteine <=> L-Selenomethionine. Selenohomocysteine + 5-Methyltetrahydropteroyltri-L-glutamate <=> L-Selenomethionine + Tetrahydropteroyltri-L-glutamate (R09365, EC 2.1.1.13). Catalysed by 5-methyltetrahydrofolate--homocysteine methyltransferase: metH.
- L-Selenomethionine <=> Selenomethionyl-tRNA(Met). ATP + L-Selenomethionine + tRNA(Met) <=> AMP + Diphosphate + Selenomethionyl-tRNA(Met) (R04773, EC 6.1.1.10). Catalysed by methionyl-tRNA synthetase: metG (Mal4_32840).
- Guanosine 3'-phosphate <=> Guanosine. Guanosine 3'-phosphate + H2O <=> Guanosine + Orthophosphate (R02148, EC 3.1.3.6). Catalysed by 5'/3'-nucleotidase: surE_1, surE_2.
- trans-3-Chloroacrylic acid <=> trans-3-Chloroallyl aldehyde. trans-3-Chloroallyl aldehyde + H2O <=> trans-3-Chloroacrylic acid + 2 H+ (R05237, EC 1.2.1.3). Catalysed by aldehyde dehydrogenase (NAD+): feaB, puuC, alkH.
- trans-3-Chloroallyl aldehyde <=> trans-3-Chloro-2-propene-1-ol. trans-3-Chloro-2-propene-1-ol + NAD+ <=> trans-3-Chloroallyl aldehyde + NADH + H+ (R05233, EC 1.1.1.1). Catalysed by alcohol dehydrogenase, propanol-preferring: adh.
- cis-3-Chloroacrylic acid <=> cis-3-Chloroallyl aldehyde. cis-3-Chloroallyl aldehyde + H2O <=> cis-3-Chloroacrylic acid + 2 H+ (R05238, EC 1.2.1.3). Catalysed by aldehyde dehydrogenase (NAD+): feaB, puuC, alkH.
- cis-3-Chloroallyl aldehyde <=> cis-3-Chloro-2-propene-1-ol. cis-3-Chloro-2-propene-1-ol + NAD+ <=> cis-3-Chloroallyl aldehyde + NADH + H+ (R05234, EC 1.1.1.1). Catalysed by alcohol dehydrogenase, propanol-preferring: adh.
- Chloroacetic acid <=> Chloroacetaldehyde. Chloroacetaldehyde + NAD+ + H2O <=> Chloroacetic acid + NADH + H+ (R05286, EC 1.2.1.3). Catalysed by aldehyde dehydrogenase (NAD+): feaB, puuC, alkH.
- Chloroacetic acid <=> Glycolate. Chloroacetic acid + H2O <=> Glycolate + Hydrochloric acid (R05287, EC 3.8.1.2). Catalysed by 2-haloacid dehalogenase: Mal4_24250.
- Biuret <=> Urea-1-carboxylate. Biuret + H2O <=> Urea-1-carboxylate + Ammonia (R05563, EC 3.5.1.84). Catalysed by biuret amidohydrolase: yecD (Mal4_52150).
- 1D-chiro-Inositol <=> 1-Keto-D-chiro-inositol. 1D-chiro-Inositol + NAD+ <=> 1-Keto-D-chiro-inositol + NADH + H+ (R09951, EC 1.1.1.369). Catalysed by myo-inositol 2-dehydrogenase / D-chiro-inositol 1-dehydrogenase: iolG_15.
- 1-Keto-D-chiro-inositol <=> 2,4,6/3,5-Pentahydroxycyclohexanone (R09952, EC 5.3.99.11). Catalysed by 2-keto-myo-inositol isomerase: iolI_1 (Mal4_09140), iolI_2 (Mal4_10340).
- (S)-2-Aminobutanoate <=> 2-Oxobutanoate. (S)-2-Aminobutanoate + 2-Oxoglutarate <=> 2-Oxobutanoate + L-Glutamate (R10991, EC 2.6.1.42). Catalysed by branched-chain amino acid aminotransferase: ilvE_1.
- H. pylori KDO2-lipid IVA <=> Stearoyl-KDO2-lipid IVA. Octadecanoyl-[acyl-carrier protein] + H. pylori KDO2-lipid IVA <=> Stearoyl-KDO2-lipid IVA + Acyl-carrier protein (R12193, EC 2.3.1.-). Catalysed by Kdo2-lipid IVA lauroyltransferase/acyltransferase: htrB.
- Acyl-[acyl-carrier protein] <=> Acyl phosphate. Acyl-[acyl-carrier protein] + Orthophosphate <=> Acyl phosphate + Acyl-carrier protein (R12240, EC 2.3.1.274). Catalysed by phosphate acyltransferase: plsX (Mal4_22490).
- 2-Aminoethylphosphonate <=> Phosphonoacetaldehyde. 2-Aminoethylphosphonate + Oxygen + H2O <=> Phosphonoacetaldehyde + Ammonia + Hydrogen peroxide (R13389, EC 1.5.3.27). Catalysed by 2-(methylaminoethyl)phosphonate oxidase: Mal4_12580.
- Acyl-[acyl-carrier protein] + Malonyl-[acyl-carrier protein] <=> 3-Oxoacyl-[acyl-carrier protein] + CO2 + Acyl-carrier protein (R02768, EC 2.3.1.179). Catalysed by 3-oxoacyl-[acyl-carrier-protein] synthase II: fabF_1, fabF_2, fabF_3, fabF_4, fabF_5, fabF_6, fabF_7.

[Other genes on the map]
- Mal4_10190: hypothetical protein [K02107]
- atpB_1 (Mal4_05540): ATP synthase subunit a [K02108]
- atpB_2 (Mal4_33690): ATP synthase subunit a [K02108]
- atpF_1 (Mal4_05560): ATP synthase subunit b [K02109]
- atpF_2 (Mal4_05570): ATP synthase subunit b [K02109]
- atpF_3 (Mal4_33710): ATP synthase subunit b [K02109]
- atpE_1 (Mal4_05550): ATP synthase subunit c [K02110]
- atpE_2 (Mal4_33700): ATP synthase subunit c [K02110]
- atpA_1 (Mal4_05590): ATP synthase subunit alpha [K02111; EC 7.1.2.2, 7.2.2.1]
- atpA_2 (Mal4_33720): ATP synthase subunit alpha [K02111; EC 7.1.2.2, 7.2.2.1]
- atpD_1 (Mal4_05610): ATP synthase subunit beta [K02112; EC 7.1.2.2, 7.2.2.1]
- atpD_2 (Mal4_33650): ATP synthase subunit beta, sodium ion specific [K02112; EC 7.1.2.2, 7.2.2.1]
- atpH (Mal4_05580): ATP synthase subunit delta, sodium ion specific [K02113]
- atpC (Mal4_05620): ATP synthase epsilon chain, sodium ion specific [K02114]
- Mal4_33660: F0F1 ATP synthase subunit epsilon [K02114]
- atpG_1 (Mal4_05600): ATP synthase gamma chain [K02115]
- atpG_2 (Mal4_28290): ATP synthase gamma chain [K02115]
- coxN (Mal4_07320): Alternative cytochrome c oxidase subunit 1 [K02274; EC 7.1.1.9]
- caaA (Mal4_55430): Cytochrome c oxidase polypeptide I+III [K02274; EC 7.1.1.9]
- coxM (Mal4_07330): Alternative cytochrome c oxidase subunit 2 [K02275; EC 7.1.1.9]
- ctaC_1 (Mal4_52350): Cytochrome c oxidase subunit 2 precursor [K02275; EC 7.1.1.9]
- ctaC_2 (Mal4_55420): Cytochrome c oxidase subunit 2 precursor [K02275; EC 7.1.1.9]
- ctaE (Mal4_07290): Cytochrome c oxidase subunit 3 [K02276; EC 7.1.1.9]
- Mal4_27100: cytochrome o ubiquinol oxidase subunit III [K02276; EC 7.1.1.9]
- Mal4_55440: cytochrome o ubiquinol oxidase subunit III [K02276; EC 7.1.1.9]
- Mal4_07280: hypothetical protein [K02277; EC 7.1.1.9]
- Mal4_55450: hypothetical protein [K02277; EC 7.1.1.9]
- Mal4_18950: D-ribose pyranase [K02431; EC 5.1.3.29]
- nagB_1 (Mal4_04760): Glucosamine-6-phosphate deaminase 1 [K02564; EC 3.5.99.6]
- nagB_2 (Mal4_33880): Glucosamine-6-phosphate deaminase [K02564; EC 3.5.99.6]
- nagB_3 (Mal4_57030): Glucosamine-6-phosphate deaminase [K02564; EC 3.5.99.6]
- petB (Mal4_07390): Cytochrome b6 [K02635]
- ftsI (Mal4_21840): Peptidoglycan D,D-transpeptidase FtsI [K03587; EC 3.4.16.4]
- Mal4_21660: NADH dehydrogenase-like protein [K03885; EC 1.6.5.9]
- petC_2 (Mal4_36230): Cytochrome b6-f complex iron-sulfur subunit [K03886; EC 7.1.1.8]
- pbpB (Mal4_10560): Penicillin-binding protein PbpB [K05515; EC 3.4.16.4]
- dacB (Mal4_11380): D-alanyl-D-alanine carboxypeptidase DacB precursor [K07258; EC 3.4.16.4]
- Mal4_17790: hypothetical protein [K14340; EC 2.4.1.-]
- ctaD (Mal4_52340): Cytochrome c oxidase subunit 1 [K15408; EC 7.1.1.9]
- adhT_2 (Mal4_32540): Alcohol dehydrogenase [K22969; EC 1.1.1.47]
- Mal4_56890: hypothetical protein [K28013; EC 4.3.1.12]

[Modules complete in this genome]
- Lysine biosynthesis, DAP aminotransferase pathway, aspartate => lysine (M00527)
- Valine/isoleucine biosynthesis, pyruvate => valine / 2-oxobutanoate => isoleucine (M00019)
- Serine biosynthesis, glycerate-3P => serine (M00020)
- Cysteine biosynthesis, serine => cysteine (M00021)
- Shikimate pathway, phosphoenolpyruvate + erythrose-4P => chorismate (M00022)
- C10-C20 isoprenoid biosynthesis, bacteria (M00364)
- Ornithine biosynthesis, glutamate => ornithine (M00028)
- Adenine ribonucleotide biosynthesis, IMP => ADP,ATP (M00049)
- Guanine ribonucleotide biosynthesis, IMP => GDP,GTP (M00050)
- Pyrimidine ribonucleotide biosynthesis, UMP => UDP/UTP,CDP/CTP (M00052)
- beta-Oxidation, acyl-CoA synthesis (M00086)
- Citrate cycle, first carbon oxidation, oxaloacetate => 2-oxoglutarate (M00010)
- Citrate cycle, second carbon oxidation, 2-oxoglutarate => oxaloacetate (M00011)
- Glycolysis, core module involving three-carbon compounds (M00002)
- Gluconeogenesis, oxaloacetate => fructose-6P (M00003)
- Pentose phosphate pathway (Pentose phosphate cycle) (M00004)
- PRPP biosynthesis, ribose-5P => PRPP (M00005)
- Pentose phosphate pathway, oxidative phase, glucose-6P => ribulose-5P (M00006)
- Glycolysis (Embden-Meyerhof pathway), glucose => pyruvate (M00001)
- NAD biosynthesis, aspartate => quinolinate => NAD (M00115)
- Pentose phosphate pathway, non-oxidative phase, fructose-6P => ribose-5P (M00007)
- Citrate cycle (TCA cycle, Krebs cycle) (M00009)
- Proline biosynthesis, glutamate => proline (M00015)
- Coenzyme A biosynthesis, pantothenate => CoA (M00120)
- Biotin biosynthesis, pimeloyl-ACP/CoA => biotin (M00123)
- C5 isoprenoid biosynthesis, non-mevalonate pathway (M00096)
- Assimilatory sulfate reduction, sulfate => H2S (M00176)
- Cytochrome c oxidase, prokaryotes (M00155)
- Glycine cleavage system (M00621)
- F-type ATPase, prokaryotes and chloroplasts (M00157)
- Phosphate acetyltransferase-acetate kinase pathway, acetyl-CoA => acetate (M00579)
- Leucine biosynthesis, 2-oxoisovalerate => 2-oxoisocaproate (M00432)
- Fatty acid biosynthesis, initiation (M00082)
- Fatty acid biosynthesis, elongation (M00083)
- CAM (Crassulacean acid metabolism), dark (M00168)
- Pyruvate oxidation, pyruvate => acetyl-CoA (M00307)
- Phosphatidylcholine (PC) biosynthesis, PE => PC (M00091)
- Phosphatidylethanolamine (PE) biosynthesis, PA => PS => PE (M00093)
- Arginine biosynthesis, ornithine => arginine (M00844)
- dTDP-L-Rha biosynthesis, Glc-1P => dTDP-L-Rha (M00793)
- Glycogen biosynthesis, glucose-1P => glycogen/starch (M00854)
- Lipoic acid biosynthesis, plants and bacteria, octanoyl-ACP => dihydrolipoyl-E2/H (M00881)
- Guanine ribonucleotide degradation, GMP => Urate (M00959)
- Heme biosynthesis, bacteria, glutamyl-tRNA => coproporphyrin III => heme (M00926)
- PreQ1 biosynthesis, GTP => 7-Aminomethyl-7-deazaguanine (M00988)
- UDP-GlcA/GalA biosynthesis, UDP-Glc => UDP-GlcA => UDP-GalA (M00999)
- Ornithine-ammonia cycle (M00978)
- UDP-ManNAcA biosynthesis, UDP-GlcNAc => UDP-ManNAcA (M01014)
- GDP-Man biosynthesis, Fru-6P => GDP-Man (M01000)

[Related pathways]
- Glycolysis / Gluconeogenesis; Citrate cycle (TCA cycle); Pentose phosphate pathway; Pentose and glucuronate interconversions; Fructose and mannose metabolism; Galactose metabolism; Ascorbate and aldarate metabolism; Fatty acid biosynthesis; Fatty acid degradation; Ubiquinone and other terpenoid-quinone biosynthesis; Oxidative phosphorylation; Arginine biosynthesis; Purine metabolism; Pyrimidine metabolism; Alanine, aspartate and glutamate metabolism; Glycine, serine and threonine metabolism; Monobactam biosynthesis; Cysteine and methionine metabolism; Valine, leucine and isoleucine degradation; Valine, leucine and isoleucine biosynthesis; Lysine biosynthesis; Lysine degradation; Penicillin and cephalosporin biosynthesis; Arginine and proline metabolism; Carbapenem biosynthesis; Histidine metabolism; Tyrosine metabolism; Phenylalanine metabolism; Benzoate degradation; Tryptophan metabolism; Phenylalanine, tyrosine and tryptophan biosynthesis; Novobiocin biosynthesis; beta-Alanine metabolism; Taurine and hypotaurine metabolism; Phosphonate and phosphinate metabolism; Selenocompound metabolism; Cyanoamino acid metabolism; D-Amino acid metabolism; Glutathione metabolism; Starch and sucrose metabolism; Other glycan degradation; Other types of O-glycan biosynthesis; Mannose type O-glycan biosynthesis; Amino sugar and nucleotide sugar metabolism; Streptomycin biosynthesis; Polyketide sugar unit biosynthesis; Acarbose and validamycin biosynthesis; Lipopolysaccharide biosynthesis; O-Antigen nucleotide sugar biosynthesis; O-Antigen repeat unit biosynthesis; Exopolysaccharide biosynthesis; Peptidoglycan biosynthesis; Teichoic acid biosynthesis; Glycerolipid metabolism; Inositol phosphate metabolism; Glycerophospholipid metabolism; alpha-Linolenic acid metabolism; Sphingolipid metabolism; Pyruvate metabolism; Chloroalkane and chloroalkene degradation; Naphthalene degradation; Aminobenzoate degradation; Glyoxylate and dicarboxylate metabolism; Nitrotoluene degradation; Propanoate metabolism; Butanoate metabolism; C5-Branched dibasic acid metabolism; One carbon pool by folate; Methane metabolism; Thiamine metabolism; Riboflavin metabolism; Vitamin B6 metabolism; Nicotinate and nicotinamide metabolism; Pantothenate and CoA biosynthesis; Biotin metabolism; Lipoic acid metabolism; Folate biosynthesis; Porphyrin metabolism; Terpenoid backbone biosynthesis; Carotenoid biosynthesis; Pinene, camphor and geraniol degradation; Sesquiterpenoid and triterpenoid biosynthesis; Nitrogen metabolism; Sulfur metabolism; Caprolactam degradation; Biosynthesis of various plant secondary metabolites
